One subsystem of Path2Models BMID000000141139, a genome-scale metabolic model of Stenotrophomonas maltophilia (strain R551-3): 15 reactions and 25 genes.
The model assigns no subsystems; reactions are grouped by the KEGG pathway of their KEGG reaction, so a group may be only a fragment of its pathway. Arrows are two-way because the pipeline did not curate directions.

- H2O + (2E)-Octadecenoyl-[acp] ⇌ 3-Hydroxyoctadecanoyl-[acp] in the intracellular. R07764 (EC 4.2.1.134), encoded by Smal_1255. KEGG R07764.
- H(+) + 3-Oxostearoyl-[acp] + NADPH ⇌ 3-Hydroxyoctadecanoyl-[acp] + NADP(+) in the intracellular. R07763 (EC 1.1.1.100), encoded by Smal_0872 or Smal_1707 or Smal_1727 or Smal_1809 or Smal_2069 or Smal_2168 or Smal_3069 or Smal_3830 or Smal_3909. KEGG R07763.
- H(+) + 3-oxooctadecanoyl-CoA(4-) + NADPH ⇌ 3-hydroxyoctadecanoyl-CoA(4-) + NADP(+) in the intracellular. R07759 (EC 1.1.1.-, 1.1.1.211, 1.1.1.330), encoded by Smal_0872 or Smal_1707 or Smal_1727 or Smal_1809 or Smal_2069 or Smal_2168 or Smal_3069 or Smal_3830 or Smal_3909. KEGG R07759.
- H2O + trans-2-octadecenoyl-CoA(4-) ⇌ 3-hydroxyoctadecanoyl-CoA(4-) in the intracellular. R07760 (EC 4.2.1.-, 4.2.1.134, 4.2.1.17, 4.2.1.74), no gene assigned. KEGG R07760.
- CO(2) + 3-Oxostearoyl-[acp] + holo-[acyl-carrier protein] ⇌ carboxyacetyl-[acyl-carrier protein] + palmitoyl-[acyl-carrier protein] in the intracellular. R07762 (EC 2.3.1.179, 2.3.1.199, 2.3.1.41), encoded by Smal_0874 or Smal_3908 or Smal_0453 or Smal_3911. KEGG R07762.
- H2O + (2E,6Z,9Z,12Z,15Z,18Z)-Tetracosahexa-2,6,9,12,15,18-enoyl-CoA ⇌ (6Z,9Z,12Z,15Z,18Z)-3-Hydroxytetracosapenta-6,9,12,15,18-enoyl-CoA in the intracellular. R07951 (EC 4.2.1.-), encoded by Smal_2982. KEGG R07951.
- H2O + stearoyl-CoA(4-) ⇌ H(+) + CoA + stearate in the intracellular. Stearoyl-CoA hydrolase (EC 3.1.2.2, 3.1.2.20), encoded by Smal_1113 or Smal_0651. KEGG R08174.
- H2O + palmitoyl-CoA ⇌ H(+) + palmitate + CoA in the intracellular. Palmitoyl-CoA hydrolase (EC 3.1.2.2, 3.1.2.22), encoded by Smal_1113 or Smal_0651 or Smal_1831 or MetaCyc_GH1H_2395_MONOMER. KEGG R01274.
- Oleoyl-[acyl-carrier protein] + 2 H2O + an oxidized electron acceptor ⇌ Octadecanoyl-[acyl-carrier protein] + AH2 + dioxygen in the intracellular. Acyl-[acyl-carrier-protein],hydrogen-donor:oxygen oxidoreductase (EC 1.14.19.2), encoded by Smal_0042 or Smal_1957. KEGG R03370.
- 2 H(+) + 2 ferrocytochrome b5 + stearoyl-CoA(4-) + dioxygen ⇌ 2 ferricytochrome b5 + 2 H2O + oleoyl-CoA(4-) in the intracellular. steroyl-CoA,hydrogen-donor:oxygen oxidoreductase (EC 1.14.19.1), encoded by Smal_0042 or Smal_1957 or MetaCyc_GH1H_42_MONOMER or MetaCyc_GH1H_2339_MONOMER or MetaCyc_GH1H_2011_MONOMER. KEGG R02222.
- H2O + oleoyl-CoA(4-) ⇌ H(+) + CoA + oleate in the intracellular. Oleoyl-CoA hydrolase (EC 3.1.2.-, 3.1.2.2, 3.1.2.20), encoded by Smal_1113 or Smal_0651. KEGG R08176.
- H2O + (2E,6Z,9Z,12Z,15Z,18Z,21Z)-Tetracosahepta-2,6,9,12,15,18,21-enoyl- CoA ⇌ (6Z,9Z,12Z,15Z,18Z,21Z)-3-Hydroxytetracosahexa-6,9,12,15,18,21- enoyl-CoA in the intracellular. R07935 (EC 4.2.1.-, 4.2.1.74), encoded by Smal_2982. KEGG R07935.
- H(+) + CoA + all-cis-icosa-8,11,14-trienoate ⇌ dihomo γ-linolenoyl-CoA + H2O in the intracellular. R08182 (EC 3.1.2.2), encoded by MetaCyc_GH1H_1146_MONOMER. KEGG R08182.
- H(+) + CoA + arachidate ⇌ icosanoyl-CoA(4-) + H2O in the intracellular. Icosanoyl-CoA hydrolase (EC 3.1.2.2), encoded by MetaCyc_GH1H_1146_MONOMER. KEGG R08175.
- H(+) + CoA + all-cis-5,8,11,14,17-icosapentaenoate ⇌ eicosapentaenoyl-CoA + H2O in the intracellular. R08179 (EC 3.1.2.2), encoded by MetaCyc_GH1H_1146_MONOMER. KEGG R08179.

Genes: Smal_1255, Smal_0874, Smal_3908, Smal_0453, Smal_3911, Smal_0872, Smal_1707, Smal_1727, Smal_1809, Smal_2069, Smal_2168, Smal_3069, Smal_3830, Smal_3909, Smal_2982, Smal_1113, Smal_0651, Smal_1831, MetaCyc_GH1H_2395_MONOMER, Smal_0042, Smal_1957, MetaCyc_GH1H_42_MONOMER, MetaCyc_GH1H_2339_MONOMER, MetaCyc_GH1H_2011_MONOMER, MetaCyc_GH1H_1146_MONOMER

Subsystem: Biosynthesis of unsaturated fatty acids